Glycerophospholipid metabolism in an organism or community that the file does not name
Subsystem of SRR9205914.asm1 (Gibbons-Lab/2021_microbiome_course_data), a genome-scale metabolic model of an organism or community that the file does not name. It holds 94 reactions and 12 genes.
The model file names no subsystems; reactions are grouped by the subsystem or pathway that their identifiers have in BiGG, VMH, KEGG or MetaCyc, so a group may be only a fragment of its pathway.

- 2-Acyl-sn-glycero-3-phosphoglycerol (n-C16:1) + Cis-hexadec-9-enoyl-[acyl-carrier protein] (n-C16:1) -> Acyl carrier protein + Phosphatidylglycerol (dihexadec-9-enoyl, n-C16:1) in the cytosol. 2 acyl acyl carrier protein glycerophospho glycerol acyltransferase  n C160, encoded by k141_42_33.
- 2-Acyl-sn-glycero-3-phosphoethanolamine (n-C16:1) + Cis-hexadec-9-enoyl-[acyl-carrier protein] (n-C16:1) -> Acyl carrier protein + Phosphatidylethanolamine (dihexadec-9enoyl, n-C16:1) in the cytosol. 2 acyl acyl carrier protein glycerophospho glycerol acyltransferase  n C160, encoded by k141_42_33.
- 2-Acyl-sn-glycero-3-phosphoethanolamine (n-C12:0) + ATP + Dodecanoate (n-C12:0) -> AMP + Phosphatidylethanolamine (didodecanoyl, n-C12:0) + Diphosphate in the cytosol. 2-acyl-glycerophospho-ethanolamine acyltransferase (n-C12:0), encoded by k141_55_32.
- 2-Acyl-sn-glycero-3-phosphoethanolamine (n-C14:0) + ATP + Tetradecanoate (n-C14:0) -> AMP + Phosphatidylethanolamine (ditetradecanoyl, n-C14:0) + Diphosphate in the cytosol. 2-acyl-glycerophospho-ethanolamine acyltransferase (n-C14:0), encoded by k141_55_32.
- 2-Acyl-sn-glycero-3-phosphoethanolamine (n-C14:1) + ATP + Tetradecenoate (n-C14:1) -> AMP + Phosphatidylethanolamine (ditetradec-7-enoyl, n-C14:1) + Diphosphate in the cytosol. 2-acyl-glycerophospho-ethanolamine acyltransferase (n-C14:1), encoded by k141_55_32.
- 2-Acyl-sn-glycero-3-phosphoethanolamine (n-C16:0) + ATP + Hexadecanoate (n-C16:0) -> AMP + Phosphatidylethanolamine (dihexadecanoyl, n-C16:0) + Diphosphate in the cytosol. 2-acyl-glycerophospho-ethanolamine acyltransferase (n-C16:0) (EC 2.3.1.40), encoded by k141_55_32.
- 2-Acyl-sn-glycero-3-phosphoethanolamine (n-C16:1) + ATP + Hexadecenoate (n-C16:1) -> AMP + Phosphatidylethanolamine (dihexadec-9enoyl, n-C16:1) + Diphosphate in the cytosol. 2-acyl-glycerophospho-ethanolamine acyltransferase (n-C16:1), encoded by k141_55_32.
- 2-Acyl-sn-glycero-3-phosphoethanolamine (n-C18:0) + ATP + Octadecanoate (n-C18:0) -> AMP + Phosphatidylethanolamine (dioctadecanoyl, n-C18:0) + Diphosphate in the cytosol. 2-acyl-glycerophospho-ethanolamine acyltransferase (n-C18:0) (EC 2.3.1.40), encoded by k141_55_32.
- 2-Acyl-sn-glycero-3-phosphoethanolamine (n-C18:1) + ATP + Octadecenoate (n-C18:1) -> AMP + Phosphatidylethanolamine (dioctadec-11-enoyl, n-C18:1) + Diphosphate in the cytosol. 2-acyl-glycerophospho-ethanolamine acyltransferase (n-C18:1), encoded by k141_55_32.
- 2-Acyl-sn-glycero-3-phosphoglycerol (n-C12:0) + ATP + Dodecanoate (n-C12:0) -> AMP + Phosphatidylglycerol (didodecanoyl, n-C12:0) + Diphosphate in the cytosol. 2-acyl-glycerophospho-glycerol acyltransferase (n-C12:0), encoded by k141_55_32.
- 2-Acyl-sn-glycero-3-phosphoglycerol (n-C14:1) + ATP + Tetradecenoate (n-C14:1) -> AMP + Phosphatidylglycerol (ditetradec-7-enoyl, n-C14:1) + Diphosphate in the cytosol. 2-acyl-glycerophospho-glycerol acyltransferase (n-C14:1), encoded by k141_55_32.
- 2-Acyl-sn-glycero-3-phosphoglycerol (n-C16:0) + ATP + Hexadecanoate (n-C16:0) -> AMP + Phosphatidylglycerol (dihexadecanoyl, n-C16:0) + Diphosphate in the cytosol. 2-acyl-glycerophospho-glycerol acyltransferase (n-C16:0), encoded by k141_55_32.
- 2 Phosphatidylglycerol (dihexadecanoyl, n-C16:0) <-> Cardiolipin (tetrahexadecanoyl, n-C16:0) + Glycerol in the cytosol. Cardiolipin synthase (n-C16:0), encoded by k141_41_115.
- CDP-1,2-dihexadecanoylglycerol + Phosphatidylglycerol (dihexadecanoyl, n-C16:0) <-> Cardiolipin (tetrahexadecanoyl, n-C16:0) + CMP + H+ in the cytosol. CLS, no gene assigned.
- 2-Acyl-sn-glycero-3-phosphoglycerol (n-C16:1) + ATP + Hexadecenoate (n-C16:1) -> AMP + Phosphatidylglycerol (dihexadec-9-enoyl, n-C16:1) + Diphosphate in the cytosol. 2-acyl-glycerophospho-glycerol acyltransferase (n-C16:1), encoded by k141_55_32.
- 2-Acyl-sn-glycero-3-phosphoglycerol (n-C18:0) + ATP + Octadecanoate (n-C18:0) -> AMP + Phosphatidylglycerol (dioctadecanoyl, n-C18:0) + Diphosphate in the cytosol. 2-acyl-glycerophospho-glycerol acyltransferase (n-C18:0), encoded by k141_55_32.
- 2-Acyl-sn-glycero-3-phosphoglycerol (n-C18:1) + ATP + Octadecenoate (n-C18:1) -> AMP + Phosphatidylglycerol (dioctadec-11-enoyl, n-C18:1) + Diphosphate in the cytosol. 2-acyl-glycerophospho-glycerol acyltransferase (n-C18:1), encoded by k141_55_32.
- Dodecanoyl-ACP (n-C12:0ACP) + H+ + Phosphate -> Acyl carrier protein + Dodecanoly-phosphate (n-C12:0) in the cytosol. Acyl-(acyl carrier protein):phosphate acyltransferase (C12:0), encoded by k141_40_25 or (k141_40_25 and k141_7_9).
- Dodecanoly-phosphate (n-C12:0) + Glycerol 3-phosphate -> 1-dodecanoyl-sn-glycerol 3-phosphate + H+ + Phosphate in the cytosol. Acyl-phosphate:glycerol-3-phosphate acyltransferase (C12:0), encoded by k141_45_117.
- 1-dodecanoyl-sn-glycerol 3-phosphate + Dodecanoyl-ACP (n-C12:0ACP) -> Acyl carrier protein + 1,2-didodecanoyl-sn-glycerol 3-phosphate in the cytosol. 1-tetradecanoyl-sn-glycerol 3-phosphate O-acyltransferase (n-C12:0) (EC 2.3.1.51), encoded by k141_21_177.
- CTP + H+ + 1,2-didodecanoyl-sn-glycerol 3-phosphate -> CDP-1,2-didodecanoylglycerol + Diphosphate in the cytosol. CDP-diacylglycerol synthetase (n-C12:0) (EC 2.7.7.41), encoded by k141_45_6.
- CDP-1,2-didodecanoylglycerol + Glycerol 3-phosphate -> CMP + H+ + Phosphatidylglycerophosphate (didodecanoyl, n-C12:0) in the cytosol. Phosphatidylglycerol synthase (n-C12:0) (EC 2.7.8.5), no gene assigned.
- H+ + Phosphate + Cis-tetradec-7-enoyl-[acyl-carrier protein] (n-C14:1) -> Acyl carrier protein + Tetradecanoyl-phosphate (n-C14:1) in the cytosol. Acyl-(acyl carrier protein):phosphate acyltransferase (C14:1), encoded by k141_40_25 or (k141_40_25 and k141_7_9).
- Glycerol 3-phosphate + Tetradecanoyl-phosphate (n-C14:1) -> 1-tetradec-7-enoyl-sn-glycerol 3-phosphate + H+ + Phosphate in the cytosol. Acyl-phosphate:glycerol-3-phosphate acyltransferase (C14:1), encoded by k141_45_117.
- 1-tetradec-7-enoyl-sn-glycerol 3-phosphate + Cis-tetradec-7-enoyl-[acyl-carrier protein] (n-C14:1) -> Acyl carrier protein + 1,2-ditetradec-7-enoyl-sn-glycerol 3-phosphate in the cytosol. 1-tetradec-7-enoyl-sn-glycerol 3-phosphate O-acyltransferase (n-C14:1) (EC 2.3.1.51), encoded by k141_21_177.
- CTP + H+ + 1,2-ditetradec-7-enoyl-sn-glycerol 3-phosphate -> CDP-1,2-ditetradec-7-enoylglycerol + Diphosphate in the cytosol. CDP-diacylglycerol synthetase (n-C14:1) (EC 2.7.7.41), encoded by k141_45_6.
- CDP-1,2-ditetradec-7-enoylglycerol + Glycerol 3-phosphate -> CMP + H+ + Phosphatidylglycerophosphate (ditetradec-7-enoyl, n-C14:1) in the cytosol. Phosphatidylglycerol synthase (n-C14:1), no gene assigned.
- H+ + Cis-hexadec-9-enoyl-[acyl-carrier protein] (n-C16:1) + Phosphate -> Acyl carrier protein + Hexadecanoyl-phosphate (n-C16:1) in the cytosol. Acyl-(acyl carrier protein):phosphate acyltransferase (C16:1), encoded by k141_40_25 or (k141_40_25 and k141_7_9).
- Glycerol 3-phosphate + Hexadecanoyl-phosphate (n-C16:1) -> 1-hexadec-9-enoyl-sn-glycerol 3-phosphate + H+ + Phosphate in the cytosol. Acyl-phosphate:glycerol-3-phosphate acyltransferase (C16:1), encoded by k141_45_117.
- 1-hexadec-9-enoyl-sn-glycerol 3-phosphate + Cis-hexadec-9-enoyl-[acyl-carrier protein] (n-C16:1) -> Acyl carrier protein + 1,2-dihexadec-9-enoyl-sn-glycerol 3-phosphate in the cytosol. 1-hexadec-7-enoyl-sn-glycerol 3-phosphate O-acyltransferase (n-C16:1) (EC 2.3.1.51), encoded by k141_21_177.
- CTP + H+ + 1,2-dihexadec-9-enoyl-sn-glycerol 3-phosphate -> CDP-1,2-dihexadec-9-enoylglycerol + Diphosphate in the cytosol. CDP-diacylglycerol synthetase (n-C16:1) (EC 2.7.7.41), encoded by k141_45_6.
- CDP-1,2-dihexadec-9-enoylglycerol + Glycerol 3-phosphate -> CMP + H+ + Phosphatidylglycerophosphate (dihexadec-9-enoyl, n-C16:1) in the cytosol. Phosphatidylglycerol synthase (n-C16:1) (EC 2.7.8.5), no gene assigned.
- 1,2-Diacyl-sn-glycerol (ditetradecanoyl, n-C14:0) + ATP -> ADP + H+ + 1,2-ditetradecanoyl-sn-glycerol 3-phosphate in the cytosol. Diacylglycerol kinase (n-C14:0), no gene assigned.
- CTP + H+ + 1,2-ditetradecanoyl-sn-glycerol 3-phosphate -> CDP-1,2-ditetradecanoylglycerol + Diphosphate in the cytosol. CDP-diacylglycerol synthetase (n-C14:0) (EC 2.7.7.41), encoded by k141_45_6.
- CDP-1,2-ditetradecanoylglycerol + Glycerol 3-phosphate -> CMP + H+ + Phosphatidylglycerophosphate (ditetradecanoyl, n-C14:0) in the cytosol. Phosphatidylglycerol synthase (n-C14:0), no gene assigned.
- H2O + Phosphatidylglycerophosphate (ditetradecanoyl, n-C14:0) -> Phosphatidylglycerol (ditetradecanoyl, n-C14:0) + Phosphate in the cytosol. Phosphatidylglycerol phosphate phosphatase (n-C14:0), no gene assigned.
- 1,2-Diacyl-sn-glycerol (dihexadecanoyl, n-C16:0) + ATP -> ADP + H+ + 1,2-dihexadecanoyl-sn-glycerol 3-phosphate in the cytosol. Diacylglycerol kinase (n-C16:0) (EC 2.7.1.107), encoded by k141_45_132.
- CTP + H+ + 1,2-dihexadecanoyl-sn-glycerol 3-phosphate -> CDP-1,2-dihexadecanoylglycerol + Diphosphate in the cytosol. CDP-diacylglycerol synthetase (n-C16:0) (EC 2.7.7.41), encoded by k141_45_6.
- CDP-1,2-dihexadecanoylglycerol + Glycerol 3-phosphate -> CMP + H+ + Phosphatidylglycerophosphate (dihexadecanoyl, n-C16:0) in the cytosol. Phosphatidylglycerol synthase (n-C16:0) (EC 2.7.8.5), no gene assigned.
- 1,2-Diacyl-sn-glycerol (dioctadecanoyl, n-C18:0) + ATP -> ADP + H+ + 1,2-dioctadecanoyl-sn-glycerol 3-phosphate in the cytosol. Diacylglycerol kinase (n-C18:0), no gene assigned.
- CTP + H+ + 1,2-dioctadecanoyl-sn-glycerol 3-phosphate -> CDP-1,2-dioctadecanoylglycerol + Diphosphate in the cytosol. CDP-diacylglycerol synthetase (n-C18:0) (EC 2.7.7.41), encoded by k141_45_6.
- CDP-1,2-dioctadecanoylglycerol + Glycerol 3-phosphate -> CMP + H+ + Phosphatidylglycerophosphate (dioctadecanoyl, n-C18:0) in the cytosol. Phosphatidylglycerol synthase (n-C18:0) (EC 2.7.8.5), no gene assigned.
- 1,2-Diacyl-sn-glycerol (dioctadec-11-enoyl, n-C18:1) + ATP -> ADP + H+ + 1,2-dioctadec-11-enoyl-sn-glycerol 3-phosphate in the cytosol. Diacylglycerol kinase (n-C18:1), no gene assigned.
- CTP + H+ + 1,2-dioctadec-11-enoyl-sn-glycerol 3-phosphate -> CDP-1,2-dioctadec-11-enoylglycerol + Diphosphate in the cytosol. CDP-diacylglycerol synthetase (n-C18:1) (EC 2.7.7.41), encoded by k141_45_6.
- CDP-1,2-dioctadec-11-enoylglycerol + Glycerol 3-phosphate -> CMP + H+ + Phosphatidylglycerophosphate (dioctadec-11-enoyl, n-C18:1) in the cytosol. Phosphatidylglycerol synthase (n-C18:1) (EC 2.7.8.5), no gene assigned.
- H2O + Phosphatidylglycerophosphate (didodecanoyl, n-C12:0) -> Phosphatidylglycerol (didodecanoyl, n-C12:0) + Phosphate in the periplasm. Phosphatidylglycerol phosphate phosphatase (periplasm, n-C14:0) (EC 3.1.3.27), no gene assigned.
- 2 Phosphatidylglycerol (didodecanoyl, n-C12:0) <-> Cardiolipin (tetradodecanoyl, n-C12:0) + Glycerol in the periplasm. Cardiolipin synthase (periplasmic, n-C12:0), encoded by k141_41_115 or k141_64_316.
- Cardiolipin (tetradodecanoyl, n-C12:0) + H2O -> H+ + 1,2-didodecanoyl-sn-glycerol 3-phosphate + Phosphatidylglycerol (didodecanoyl, n-C12:0) in the periplasm. Cardiolipin hydrolase (periplasm, n-C12:0), no gene assigned.
- H2O + 1,2-didodecanoyl-sn-glycerol 3-phosphate -> 1-dodecanoyl-sn-glycerol 3-phosphate + Dodecanoate (n-C12:0) + H+ in the periplasm. Phospholipase A2 (phosphatidate, n-C12:0) (periplasm) (EC 3.1.1.4), no gene assigned.
- 1-dodecanoyl-sn-glycerol 3-phosphate + H2O -> Dodecanoate (n-C12:0) + Glycerol 3-phosphate + H+ in the periplasm. Lysophospholipase L1 (2-acylglycerophosphotidate, n-C12:0) (periplasm) (EC 3.1.1.5), no gene assigned.
- H2O + Phosphatidylglycerol (didodecanoyl, n-C12:0) -> 2-Acyl-sn-glycero-3-phosphoglycerol (n-C12:0) + Dodecanoate (n-C12:0) + H+ in the periplasm. Phospholipase A1 (phosphatidylglycerol, n-C12:0) (periplasm), no gene assigned.
- 2 Phosphatidylglycerol (ditetradecanoyl, n-C14:0) <-> Cardiolipin (tetratetradecanoyl, n-C14:0) + Glycerol in the periplasm. Cardiolipin synthase (periplasmic, n-C14:0), encoded by k141_41_115 or k141_64_316.
- Cardiolipin (tetratetradecanoyl, n-C14:0) + H2O -> H+ + 1,2-ditetradecanoyl-sn-glycerol 3-phosphate + Phosphatidylglycerol (ditetradecanoyl, n-C14:0) in the periplasm. Cardiolipin hydrolase (periplasm, n-C14:0), no gene assigned.
- H2O + 1,2-ditetradecanoyl-sn-glycerol 3-phosphate -> 1,2-Diacyl-sn-glycerol (ditetradecanoyl, n-C14:0) + Phosphate in the periplasm. Phosphatidate phosphatase (periplasmic, n-C14:0), no gene assigned.
- 2 Phosphatidylglycerol (ditetradec-7-enoyl, n-C14:1) <-> Cardiolipin (tetratetradec-7-enoyl, n-C14:1) + Glycerol in the periplasm. Cardiolipin synthase (periplasmic, n-C14:1), encoded by k141_41_115 or k141_64_316.
- Cardiolipin (tetratetradec-7-enoyl, n-C14:1) + H2O -> H+ + 1,2-ditetradec-7-enoyl-sn-glycerol 3-phosphate + Phosphatidylglycerol (ditetradec-7-enoyl, n-C14:1) in the periplasm. Cardiolipin hydrolase (periplasm, n-C14:1), no gene assigned.
- H2O + 1,2-ditetradec-7-enoyl-sn-glycerol 3-phosphate -> 1-tetradec-7-enoyl-sn-glycerol 3-phosphate + H+ + Tetradecenoate (n-C14:1) in the periplasm. Phospholipase A2 (phosphatidate, n-C14:1) (periplasm) (EC 3.1.1.4), no gene assigned.
- 1-tetradec-7-enoyl-sn-glycerol 3-phosphate + H2O -> Glycerol 3-phosphate + H+ + Tetradecenoate (n-C14:1) in the periplasm. Lysophospholipase L1 (2-acylglycerophosphotidate, n-C14:1) (periplasm) (EC 3.1.1.5), no gene assigned.
- H2O + Phosphatidylglycerol (ditetradec-7-enoyl, n-C14:1) -> 2-Acyl-sn-glycero-3-phosphoglycerol (n-C14:1) + H+ + Tetradecenoate (n-C14:1) in the periplasm. Phospholipase A1 (phosphatidylglycerol, n-C14:1) (periplasm), no gene assigned.
- 2 Phosphatidylglycerol (dihexadecanoyl, n-C16:0) <-> Cardiolipin (tetrahexadecanoyl, n-C16:0) + Glycerol in the periplasm. Cardiolipin synthase (periplasmic, n-C16:0), encoded by k141_41_115 or k141_64_316.
- Cardiolipin (tetrahexadecanoyl, n-C16:0) + H2O -> H+ + 1,2-dihexadecanoyl-sn-glycerol 3-phosphate + Phosphatidylglycerol (dihexadecanoyl, n-C16:0) in the periplasm. Cardiolipin hydrolase (periplasm, n-C16:0), no gene assigned.
- H2O + 1,2-dihexadecanoyl-sn-glycerol 3-phosphate -> 1,2-Diacyl-sn-glycerol (dihexadecanoyl, n-C16:0) + Phosphate in the periplasm. Phosphatidate phosphatase (periplasmic, n-C16:0) (EC 3.1.3.4), no gene assigned.
- H2O + Phosphatidylglycerol (dihexadecanoyl, n-C16:0) -> 2-Acyl-sn-glycero-3-phosphoglycerol (n-C16:0) + H+ + Hexadecanoate (n-C16:0) in the periplasm. Phospholipase A1 (phosphatidylglycerol, n-C16:0) (periplasm), no gene assigned.
- 2 Phosphatidylglycerol (dihexadec-9-enoyl, n-C16:1) <-> Cardiolipin (tetrahexadec-9-enoyl, n-C16:1) + Glycerol in the periplasm. Cardiolipin synthase (periplasmic, n-C16:1), encoded by k141_41_115 or k141_64_316.
- Cardiolipin (tetrahexadec-9-enoyl, n-C16:1) + H2O -> H+ + 1,2-dihexadec-9-enoyl-sn-glycerol 3-phosphate + Phosphatidylglycerol (dihexadec-9-enoyl, n-C16:1) in the periplasm. Cardiolipin hydrolase (periplasm, n-C16:1), no gene assigned.
- H2O + 1,2-dihexadec-9-enoyl-sn-glycerol 3-phosphate -> 1-hexadec-9-enoyl-sn-glycerol 3-phosphate + H+ + Hexadecenoate (n-C16:1) in the periplasm. Phospholipase A2 (phosphatidate, n-C16:1) (periplasm), no gene assigned.
- 1-hexadec-9-enoyl-sn-glycerol 3-phosphate + H2O -> Glycerol 3-phosphate + H+ + Hexadecenoate (n-C16:1) in the periplasm. Lysophospholipase L1 (2-acylglycerophosphotidate, n-C16:1) (periplasm), no gene assigned.
- H2O + Phosphatidylglycerol (dihexadec-9-enoyl, n-C16:1) -> 2-Acyl-sn-glycero-3-phosphoglycerol (n-C16:1) + H+ + Hexadecenoate (n-C16:1) in the periplasm. Phospholipase A1 (phosphatidylglycerol, n-C16:1) (periplasm), no gene assigned.
- 2 Phosphatidylglycerol (dioctadecanoyl, n-C18:0) <-> Cardiolipin (tetraoctadecanoyl, n-C18:0) + Glycerol in the periplasm. Cardiolipin synthase (periplasmic, n-C18:0), encoded by k141_41_115 or k141_64_316.
- Cardiolipin (tetraoctadecanoyl, n-C18:0) + H2O -> H+ + 1,2-dioctadecanoyl-sn-glycerol 3-phosphate + Phosphatidylglycerol (dioctadecanoyl, n-C18:0) in the periplasm. Cardiolipin hydrolase (periplasm, n-C18:0), no gene assigned.
- H2O + 1,2-dioctadecanoyl-sn-glycerol 3-phosphate -> 1,2-Diacyl-sn-glycerol (dioctadecanoyl, n-C18:0) + Phosphate in the periplasm. Phosphatidate phosphatase (periplasmic, n-C18:0), no gene assigned.
- H2O + Phosphatidylglycerol (dioctadecanoyl, n-C18:0) -> 2-Acyl-sn-glycero-3-phosphoglycerol (n-C18:0) + H+ + Octadecanoate (n-C18:0) in the periplasm. Phospholipase A1 (phosphatidylglycerol, n-C18:0) (periplasm), no gene assigned.
- 2 Phosphatidylglycerol (dioctadec-11-enoyl, n-C18:1) <-> Cardiolipin (tetraoctadec-11-enoyl, n-C18:1) + Glycerol in the periplasm. Cardiolipin synthase (periplasmic, n-C18:1), encoded by k141_41_115 or k141_64_316.
- Cardiolipin (tetraoctadec-11-enoyl, n-C18:1) + H2O -> H+ + 1,2-dioctadec-11-enoyl-sn-glycerol 3-phosphate + Phosphatidylglycerol (dioctadec-11-enoyl, n-C18:1) in the periplasm. Cardiolipin hydrolase (periplasm, n-C18:1), no gene assigned.
- H2O + 1,2-dioctadec-11-enoyl-sn-glycerol 3-phosphate -> 1,2-Diacyl-sn-glycerol (dioctadec-11-enoyl, n-C18:1) + Phosphate in the periplasm. Phosphatidate phosphatase (periplasmic, n-C18:1), no gene assigned.
- H2O + Phosphatidylglycerol (dioctadec-11-enoyl, n-C18:1) -> 2-Acyl-sn-glycero-3-phosphoglycerol (n-C18:1) + H+ + Octadecenoate (n-C18:1) in the periplasm. Phospholipase A1 (phosphatidylglycerol, n-C18:1) (periplasm), no gene assigned.
- H2O + Phosphatidylglycerophosphate (ditetradecanoyl, n-C14:0) -> Phosphatidylglycerol (ditetradecanoyl, n-C14:0) + Phosphate in the periplasm. Phosphatidylglycerol phosphate phosphatase (periplasm, n-C14:0), no gene assigned.
- H2O + Phosphatidylglycerophosphate (ditetradec-7-enoyl, n-C14:1) -> Phosphatidylglycerol (ditetradec-7-enoyl, n-C14:1) + Phosphate in the periplasm. Phosphatidylglycerol phosphate phosphatase (periplasm, n-C14:1), no gene assigned.
- H2O + Phosphatidylglycerophosphate (dihexadecanoyl, n-C16:0) -> Phosphatidylglycerol (dihexadecanoyl, n-C16:0) + Phosphate in the periplasm. Phosphatidylglycerol phosphate phosphatase (periplasm, n-C16:0) (EC 3.1.3.27), no gene assigned.
- H2O + Phosphatidylglycerophosphate (dihexadec-9-enoyl, n-C16:1) -> Phosphatidylglycerol (dihexadec-9-enoyl, n-C16:1) + Phosphate in the periplasm. Phosphatidylglycerol phosphate phosphatase (periplasm, n-C16:1) (EC 3.1.3.27), no gene assigned.
- H2O + Phosphatidylglycerophosphate (dioctadecanoyl, n-C18:0) -> Phosphatidylglycerol (dioctadecanoyl, n-C18:0) + Phosphate in the periplasm. Phosphatidylglycerol phosphate phosphatase (periplasm, n-C18:0) (EC 3.1.3.27), no gene assigned.
- H2O + Phosphatidylglycerophosphate (dioctadec-11-enoyl, n-C18:1) -> Phosphatidylglycerol (dioctadec-11-enoyl, n-C18:1) + Phosphate in the periplasm. Phosphatidylglycerol phosphate phosphatase (periplasm, n-C18:1) (EC 3.1.3.27), no gene assigned.
- H2O + Phosphatidylethanolamine (didodecanoyl, n-C12:0) -> 2-Acyl-sn-glycero-3-phosphoethanolamine (n-C12:0) + Dodecanoate (n-C12:0) + H+ in the periplasm. Phospholipase A1 (phosphatidylethanolamine, n-C12:0) (periplasm), no gene assigned.
- H2O + Phosphatidylethanolamine (ditetradecanoyl, n-C14:0) -> 2-Acyl-sn-glycero-3-phosphoethanolamine (n-C14:0) + H+ + Tetradecanoate (n-C14:0) in the periplasm. Phospholipase A1 (phosphatidylethanolamine, n-C14:0) (periplasm), no gene assigned.
- H2O + Phosphatidylethanolamine (ditetradec-7-enoyl, n-C14:1) -> 2-Acyl-sn-glycero-3-phosphoethanolamine (n-C14:1) + H+ + Tetradecenoate (n-C14:1) in the periplasm. Phospholipase A1 (phosphatidylethanolamine, n-C14:1) (periplasm), no gene assigned.
- H2O + Phosphatidylethanolamine (dihexadecanoyl, n-C16:0) -> 2-Acyl-sn-glycero-3-phosphoethanolamine (n-C16:0) + H+ + Hexadecanoate (n-C16:0) in the periplasm. Phospholipase A1 (phosphatidylethanolamine, n-C16:0) (periplasm) (EC 3.1.1.32), no gene assigned.
- H2O + Phosphatidylethanolamine (dihexadec-9enoyl, n-C16:1) -> 2-Acyl-sn-glycero-3-phosphoethanolamine (n-C16:1) + H+ + Hexadecenoate (n-C16:1) in the periplasm. Phospholipase A1 (phosphatidylethanolamine, n-C16:1) (periplasm), no gene assigned.
- H2O + Phosphatidylethanolamine (dioctadecanoyl, n-C18:0) -> 2-Acyl-sn-glycero-3-phosphoethanolamine (n-C18:0) + H+ + Octadecanoate (n-C18:0) in the periplasm. Phospholipase A1 (phosphatidylethanolamine, n-C18:0) (periplasm) (EC 3.1.1.32), no gene assigned.
- H2O + Phosphatidylethanolamine (dioctadec-11-enoyl, n-C18:1) -> 2-Acyl-sn-glycero-3-phosphoethanolamine (n-C18:1) + H+ + Octadecenoate (n-C18:1) in the periplasm. Phospholipase A1 (phosphatidylethanolamine, n-C18:1) (periplasm), no gene assigned.
- Dodecanoyl-ACP (n-C12:0ACP) + Glycerol 3-phosphate -> 1-dodecanoyl-sn-glycerol 3-phosphate + Acyl carrier protein in the cytosol. Glycerol-3-phosphate acyltransferase (C12:0) (EC 2.3.1.15), encoded by k141_40_25 or k141_7_9.
- Glycerol 3-phosphate + Cis-tetradec-7-enoyl-[acyl-carrier protein] (n-C14:1) -> 1-tetradec-7-enoyl-sn-glycerol 3-phosphate + Acyl carrier protein in the cytosol. Glycerol-3-phosphate acyltransferase (C14:1) (EC 2.3.1.15), encoded by k141_7_9.
- Glycerol 3-phosphate + Cis-hexadec-9-enoyl-[acyl-carrier protein] (n-C16:1) -> 1-hexadec-9-enoyl-sn-glycerol 3-phosphate + Acyl carrier protein in the cytosol. Glycerol-3-phosphate acyltransferase (C16:1) (EC 2.3.1.15), encoded by k141_40_25 or k141_45_117 or k141_7_9.
- Dihydroxyacetone phosphate + H+ + NADH <-> Glycerol 3-phosphate + NAD+ in the cytosol. Glycerol 3 phosphate dehydrogenase  NAD (EC 1.1.1.8, 1.1.1.94), encoded by k141_1_219.
- Glycerol 3-phosphate + Menaquinone 7 -> Dihydroxyacetone phosphate + Menaquinol 7 in the cytosol. Glycerol 3 phosphate dehydrogenase  menaquinone 7, encoded by k141_45_75.

Genes: k141_42_33, k141_55_32, k141_40_25, k141_7_9, k141_21_177, k141_45_117, k141_41_115, k141_64_316, k141_45_132, k141_45_6, k141_1_219, k141_45_75